One subsystem of Path2Models BMID000000142123, a genome-scale metabolic model of Chlamydia trachomatis serovar D (strain D-LC): 13 reactions and 20 genes.
The model assigns no subsystems; reactions are grouped by the KEGG pathway of their KEGG reaction, so a group may be only a fragment of its pathway. Arrows are two-way because the pipeline did not curate directions.

reaction | equation | compartment | EC | gene rule | PMID
protoheme ferro-lyase (protoporphyrin-forming) | 2 H(+) + heme b ⇌ Fe(2+) + Protoporphyrin | intracellular | 4.99.1.1 | CTDLC_0485 or MetaCyc_GJU4_515_MONOMER | -
protoporphyrinogen-IX:oxygen oxidoreductase | 3 hydrogen peroxide + Protoporphyrin ⇌ protoporphyrinogen(2-) + 3 dioxygen | intracellular | 1.3.3.4 | CTDLC_0745 or MetaCyc_GJU4_790_MONOMER | -
Coproporphyrinogen:oxygen oxidoreductase(decarboxylating) | 2 H(+) + dioxygen + coproporphyrinogen III(4-) ⇌ 2 CO(2) + 2 H2O + protoporphyrinogen(2-) | intracellular | 1.3.3.3 | CTDLC_0052 or CTDLC_0746 or MetaCyc_GJU4_791_MONOMER | -
coproporphyrinogen-III:S-adenosyl-L-methionine oxidoreductase(decarboxylating) | 2 CO(2) + 2 5'-deoxyadenosine + protoporphyrinogen(2-) + 2 L-methionine zwitterion ⇌ 2 S-adenosyl-L-methionine + coproporphyrinogen III(4-) | intracellular | 1.3.99.22 | CTDLC_0052 or CTDLC_0746 or MetaCyc_GJU4_55_MONOMER | -
Uroporphyrinogen-III carboxy-lyase | 4 H(+) + uroporphyrinogen III(8-) ⇌ 4 CO(2) + coproporphyrinogen III(4-) | intracellular | 4.1.1.37 | CTDLC_0747 or MetaCyc_GJU4_792_MONOMER | -
Uroporphyrinogen I carboxy-lyase | 4 H(+) + uroporphyrinogen I ⇌ 4 CO(2) + coproporphyrinogen I | intracellular | 4.1.1.37 | CTDLC_0747 or MetaCyc_GJU4_792_MONOMER | -
protoporphyrinogen IX:menaquinone oxidoreductase | Protoporphyrin + 3 Menaquinol ⇌ protoporphyrinogen(2-) + 3 Menaquinone | intracellular | 1.3.5.3 | CTDLC_0745 | -
Hydroxymethylbilane hydro-lyase(cyclizing) | H2O + uroporphyrinogen III(8-) ⇌ preuroporphyrinogen(8-) | intracellular | 4.2.1.75 | CTDLC_0433 | -
porphobilinogen:(4-[2-carboxyethyl]-3-[carboxymethyl]pyrrol-2-yl)methyltransferase (hydrolysing) | H2O + 4 porphobilinogen(1-) ⇌ 4 NH4(+) + preuroporphyrinogen(8-) | intracellular | 2.5.1.61, 4.2.1.24, 4.3.1.8 | CTDLC_0299 | -
5-aminolevulinate hydro-lyase (adding 5-aminolevulinate and cyclizing; porphobilinogen-forming) | H(+) + 2 H2O + porphobilinogen(1-) ⇌ 2 5-aminolevulinate | intracellular | 4.2.1.24 | CTDLC_0633 or MetaCyc_GJU4_667_MONOMER | -
(S)-4-Amino-5-oxopentanoate 4,5-aminomutase | 5-aminolevulinate ⇌ (S)-4-amino-5-oxopentanoic acid zwitterion | intracellular | 5.4.3.8 | CTDLC_0210 or MetaCyc_GJU4_221_MONOMER | -
L-glutamate-semialdehyde: NADP+ oxidoreductase(L-glutamyl-tRNA(Glu)-forming) | H(+) + NADPH + L-glutamyl-tRNA(Glu) ⇌ (S)-4-amino-5-oxopentanoic acid zwitterion + NADP(+) + tRNA(Glu) | intracellular | 1.2.1.70 | CTDLC_0662 or MetaCyc_GJU4_699_MONOMER | -
L-glutamate:tRNA(Glu) ligase (AMP-forming) | ATP + L-glutamate + tRNA(Glu) ⇌ diphosphate(3-) + AMP + L-glutamyl-tRNA(Glu) | intracellular | 6.1.1.17, 6.1.1.24 | CTDLC_0445 or MetaCyc_GJU4_472_MONOMER | -

Genes: CTDLC_0052, CTDLC_0746, MetaCyc_GJU4_55_MONOMER, CTDLC_0485, MetaCyc_GJU4_515_MONOMER, CTDLC_0745, MetaCyc_GJU4_790_MONOMER, CTDLC_0747, MetaCyc_GJU4_792_MONOMER, CTDLC_0433, CTDLC_0299, CTDLC_0633, MetaCyc_GJU4_667_MONOMER, CTDLC_0210, MetaCyc_GJU4_221_MONOMER, CTDLC_0662, MetaCyc_GJU4_699_MONOMER, CTDLC_0445, MetaCyc_GJU4_472_MONOMER, MetaCyc_GJU4_791_MONOMER

Subsystem: Porphyrin and chlorophyll metabolism